Pentose and glucuronate interconversions in Homo sapiens
Subsystem of RPMI_8226 (SysBioChalmers/EnzymeConstrained_humanModels), a genome-scale metabolic model of Homo sapiens. It holds 11 reactions and 10 genes.

- D-xylose + H+ + NADPH <-> NADP+ + xylitol in the cytosol. HMR_4592 (EC 1.1.1.21), encoded by AKR1B1.
- NAD+ + xylitol -> H+ + L-xylulose + NADH in the cytosol. HMR_4591 (EC 1.1.1.15), encoded by PECR or MECR. PMID 13373783.
- H+ + L-xylulose + NADPH -> NADP+ + xylitol in the cytosol. HMR_4590 (EC 1.1.1.10), encoded by DCXR. PMID 28341, 4397414, 6821187.
- NAD+ + xylitol -> D-xylulose + H+ + NADH in the cytosol. HMR_4593 (EC 1.1.1.9), encoded by SORD.
- ADP + D-xylulose-5-phosphate + H+ <-> ATP + D-xylulose in the cytosol. HMR_4595 (EC 2.7.1.17), encoded by XYLB.
- H+ + L-xylulose + NADH <-> L-arabitol + NAD+ in the cytosol. HMR_8342, no gene assigned.
- H+ + L-arabinose + NADPH -> L-arabitol + NADP+ in the cytosol. HMR_8341 (EC 1.1.1.21, 1.1.1.2), encoded by AKR7A2 or AKR1B1 or AKR1A1.
- glucuronate + H+ + NADPH <-> L-gulonate + NADP+ in the endoplasmic reticulum. HMR_8344, encoded by AKR1A1.
- H2O + UDP-glucuronate -> D-glucuronate 1-phosphate + 2 H+ + UMP in the cytosol. HMR_8727 (EC 2.4.1.117), encoded by ALG5.
- H2O + UDP-glucuronate -> glucuronate + H+ + UDP in the cytosol. HMR_8729 (EC 4.1.1.35), encoded by UXS1.
- glucuronate + H+ + NADPH <-> L-gulonate + NADP+ in the cytosol. HMR_6537 (EC 1.1.1.2), encoded by AKR1A1. PMID 1748675.